# Nucleotide metabolism - Vibrio sp. B1Z05
KEGG pathway viq01232
Organism: Vibrio sp. B1Z05 (Prokaryotes > Bacteria > other Gammaproteobacteria > Vibrio)
The steps and any description are KEGG's general ones. This genome's genes are matched to them by orthology.
Only part of this genome's gene assignments is listed here.
Class: Pathway map

Adenine ribonucleotide biosynthesis, IMP => ADP,ATP (module M00049, complete in this genome):
1. IMP => N6-(1,2-Dicarboxyethyl)-AMP. Reaction R01135.
2. N6-(1,2-Dicarboxyethyl)-AMP => AMP. N6-(1,2-Dicarboxyethyl)-AMP <=> Fumarate + AMP (R01083, EC 4.3.2.2). Catalysed by adenylosuccinate lyase: purB (QV280_05085).
3. AMP <=> ADP. Reaction R00127 or R00333.
4. ADP <=> ATP. ATP + NDP <=> ADP + Nucleoside triphosphate (R00331, EC 2.7.4.6). Catalysed by nucleoside-diphosphate kinase: ndk (QV280_10040).

Deoxyribonucleotide biosynthesis, ADP/GDP/CDP/UDP => dATP/dGTP/dCTP/dUTP (module M00053, partly present):
1. ADP => dADP. dADP + Thioredoxin disulfide + H2O <=> Thioredoxin + ADP (R02017, EC 1.17.4.1). Catalysed by ribonucleoside-diphosphate reductase alpha chain: nrdA (QV280_06910).
2. dADP <=> dATP. ATP + dADP <=> ADP + dATP (R01137, EC 2.7.4.6). Catalysed by nucleoside-diphosphate kinase: ndk.
3. New starting compound: GDP => dGDP. dGDP + Thioredoxin disulfide + H2O <=> GDP + Thioredoxin (R02019, EC 1.17.4.1). Catalysed by ribonucleoside-diphosphate reductase alpha chain: nrdA.
4. dGDP <=> dGTP. ATP + dGDP <=> ADP + dGTP (R01857, EC 2.7.4.6). Catalysed by nucleoside-diphosphate kinase: ndk.
5. New starting compound: CDP => dCDP. dCDP + Thioredoxin disulfide + H2O <=> Thioredoxin + CDP (R02024, EC 1.17.4.1). Catalysed by ribonucleoside-diphosphate reductase alpha chain: nrdA.
6. dCDP <=> dCTP. ATP + dCDP <=> ADP + dCTP (R02326, EC 2.7.4.6). Catalysed by nucleoside-diphosphate kinase: ndk.
7. New starting compound: UDP <=> dUDP. dUDP + Thioredoxin disulfide + H2O <=> Thioredoxin + UDP (R02018, EC 1.17.4.1). Catalysed by ribonucleoside-diphosphate reductase alpha chain: nrdA.
8. dUDP <=> dUTP. ATP + dUDP <=> ADP + dUTP (R02331, EC 2.7.4.6). Catalysed by nucleoside-diphosphate kinase: ndk.

Guanine ribonucleotide biosynthesis, IMP => GDP,GTP (module M00050, partly present):
1. IMP => Xanthosine 5'-phosphate. Reaction R01130.
2. Xanthosine 5'-phosphate => GMP. ATP + Xanthosine 5'-phosphate + Ammonia <=> AMP + Diphosphate + GMP (R01230, EC 6.3.5.2). Catalysed by GMP synthase (glutamine-hydrolysing): guaA (QV280_09980). Alternatively: ATP + Xanthosine 5'-phosphate + L-Glutamine + H2O <=> AMP + Diphosphate + GMP + L-Glutamate (R01231, EC 6.3.5.2). Catalysed by GMP synthase (glutamine-hydrolysing): guaA.
3. GMP <=> GDP. Reaction R00332.
4. GDP <=> GTP. ATP + GDP <=> ADP + GTP (R00330, EC 2.7.4.6). Catalysed by nucleoside-diphosphate kinase: ndk.

Pyrimidine ribonucleotide biosynthesis, UMP => UDP/UTP,CDP/CTP (module M00052, partly present):
1. UMP <=> UDP. ATP + UMP <=> ADP + UDP (R00158, EC 2.7.4.22). Catalysed by uridylate kinase: pyrH (QV280_09425).
2. UDP <=> UTP. ATP + UDP <=> ADP + UTP (R00156, EC 2.7.4.6). Catalysed by nucleoside-diphosphate kinase: ndk.
3. UTP => CTP. Reaction R00571 or R00573.
4. CTP <=> CDP. ATP + CDP <=> ADP + CTP (R00570, EC 2.7.4.6). Catalysed by nucleoside-diphosphate kinase: ndk.

Further reactions:
* dTMP => dTDP. ATP + dTMP <=> ADP + dTDP (R02094, EC 2.7.4.9). Catalysed by dTMP kinase: tmk (QV280_08500).
* dTDP <=> dTTP. ATP + dTDP <=> ADP + dTTP (R02093, EC 2.7.4.6). Catalysed by nucleoside-diphosphate kinase: ndk.
* Inosine <=> Hypoxanthine. Inosine + Orthophosphate <=> Hypoxanthine + alpha-D-Ribose 1-phosphate (R01863, EC 2.4.2.1). Catalysed by purine-nucleoside phosphorylase: deoD (QV280_02675).
* Guanosine <=> Guanine. Guanosine + Orthophosphate <=> Guanine + alpha-D-Ribose 1-phosphate (R02147, EC 2.4.2.1). Catalysed by purine-nucleoside phosphorylase: deoD.
* Adenine <=> AMP. AMP + Diphosphate <=> Adenine + 5-Phospho-alpha-D-ribose 1-diphosphate (R00190, EC 2.4.2.7). Catalysed by adenine phosphoribosyltransferase: apt (QV280_08090).
* Hypoxanthine => IMP. IMP + Diphosphate <=> Hypoxanthine + 5-Phospho-alpha-D-ribose 1-diphosphate (R01132, EC 2.4.2.8). Catalysed by hypoxanthine phosphoribosyltransferase: hpt (QV280_10340).
* dGMP => Deoxyguanosine. dGMP + H2O <=> Deoxyguanosine + Orthophosphate (R01968, EC 3.1.3.89). Catalysed by 5'-deoxynucleotidase: yfbR (QV280_03445).
* Deoxyguanosine <=> Guanine. Deoxyguanosine + Orthophosphate <=> Guanine + 2-Deoxy-D-ribose 1-phosphate (R01969, EC 2.4.2.1). Catalysed by purine-nucleoside phosphorylase: deoD.
* Guanine => GMP. GMP + Diphosphate <=> Guanine + 5-Phospho-alpha-D-ribose 1-diphosphate (R01229, EC 2.4.2.22, 2.4.2.8). Catalysed by hypoxanthine phosphoribosyltransferase: hpt; xanthine phosphoribosyltransferase: gpt (QV280_09625).
* Uracil => UMP. UMP + Diphosphate <=> Uracil + 5-Phospho-alpha-D-ribose 1-diphosphate (R00966, EC 2.4.2.9). Catalysed by uracil phosphoribosyltransferase: upp (QV280_09275).
* Uridine => UMP. ATP + Uridine <=> ADP + UMP (R00964, EC 2.7.1.48). Catalysed by uridine kinase: udk (QV280_08435).
* Uridine => UMP. GTP + Uridine <=> GDP + UMP (R00968, EC 2.7.1.48). Catalysed by uridine kinase: udk.
* Uridine <=> Uracil. Uridine + Orthophosphate <=> Uracil + alpha-D-Ribose 1-phosphate (R01876, EC 2.4.2.3). Catalysed by uridine phosphorylase: udp (QV280_04875).
* Cytidine => CMP. ATP + Cytidine <=> ADP + CMP (R00513, EC 2.7.1.48). Catalysed by uridine kinase: udk.
* CMP <=> CDP. ATP + CMP <=> ADP + CDP (R00512, EC 2.7.4.25). Catalysed by CMP/dCMP kinase: cmk (QV280_07965).
* Cytidine => CMP. GTP + Cytidine <=> GDP + CMP (R00517, EC 2.7.1.48). Catalysed by uridine kinase: udk.
* dUMP => dUDP. ATP + dUMP <=> ADP + dUDP (R02098, EC 2.7.4.9). Catalysed by dTMP kinase: tmk.
* dUMP => Deoxyuridine. dUMP + H2O <=> Deoxyuridine + Orthophosphate (R02102, EC 3.1.3.89). Catalysed by 5'-deoxynucleotidase: yfbR.
* dCMP => Deoxycytidine. dCMP + H2O <=> Deoxycytidine + Orthophosphate (R01664, EC 3.1.3.89). Catalysed by 5'-deoxynucleotidase: yfbR.
* dCMP <=> dCDP. ATP + dCMP <=> ADP + dCDP (R01665, EC 2.7.4.25). Catalysed by CMP/dCMP kinase: cmk.
* dTMP => Thymidine. dTMP + H2O <=> Thymidine + Orthophosphate (R01569, EC 3.1.3.89). Catalysed by 5'-deoxynucleotidase: yfbR.
* Thymidine <=> Thymine. Thymidine + Orthophosphate <=> Thymine + 2-Deoxy-D-ribose 1-phosphate (R01570, EC 2.4.2.4). Catalysed by thymidine phosphorylase: deoA (QV280_02665).
* Inosine <=> IMP. ATP + Inosine <=> ADP + IMP (R01131, EC 2.7.1.73). Catalysed by inosine kinase: QV280_14885.
* Adenosine <=> Adenine. Adenosine + Orthophosphate <=> Adenine + alpha-D-Ribose 1-phosphate (R01561, EC 2.4.2.1). Catalysed by purine-nucleoside phosphorylase: deoD.
* Xanthine => Xanthosine 5'-phosphate. Xanthosine 5'-phosphate + Diphosphate <=> Xanthine + 5-Phospho-alpha-D-ribose 1-diphosphate (R02142, EC 2.4.2.22, 2.4.2.8). Catalysed by hypoxanthine phosphoribosyltransferase: hpt; xanthine phosphoribosyltransferase: gpt.
* Xanthosine <=> Xanthine. Xanthosine + Orthophosphate <=> Xanthine + alpha-D-Ribose 1-phosphate (R02297, EC 2.4.2.1). Catalysed by purine-nucleoside phosphorylase: deoD.
* ATP => dATP. ATP + Formate <=> dATP + CO2 + H2O (R11634, EC 1.1.98.6). Catalysed by ribonucleoside-triphosphate reductase (formate): nrdD (QV280_14960).
* GTP => dGTP. GTP + Formate <=> dGTP + CO2 + H2O (R11633, EC 1.1.98.6). Catalysed by ribonucleoside-triphosphate reductase (formate): nrdD.
* UTP => dUTP. UTP + Formate <=> dUTP + CO2 + H2O (R11635, EC 1.1.98.6). Catalysed by ribonucleoside-triphosphate reductase (formate): nrdD.
* CTP => dCTP. CTP + Formate <=> dCTP + CO2 + H2O (R11636, EC 1.1.98.6). Catalysed by ribonucleoside-triphosphate reductase (formate): nrdD.
* Guanosine <=> GMP. ATP + Guanosine <=> ADP + GMP (R01228, EC 2.7.1.73). Catalysed by inosine kinase: QV280_14885.
* dIDP <=> dITP. ATP + dIDP <=> ADP + dITP (R03530, EC 2.7.4.6). Catalysed by nucleoside-diphosphate kinase: ndk.
* 2'-Deoxyinosine 5'-phosphate => Deoxyinosine. 2'-Deoxyinosine 5'-phosphate + H2O <=> Deoxyinosine + Orthophosphate (R12958, EC 3.1.3.89). Catalysed by 5'-deoxynucleotidase: yfbR.
* Deoxyinosine <=> Hypoxanthine. Deoxyinosine + Orthophosphate <=> Hypoxanthine + 2-Deoxy-D-ribose 1-phosphate (R02748, EC 2.4.2.1). Catalysed by purine-nucleoside phosphorylase: deoD.
* IDP <=> ITP. ATP + IDP <=> ADP + ITP (R00722, EC 2.7.4.6). Catalysed by nucleoside-diphosphate kinase: ndk.
* dAMP => Deoxyadenosine. dAMP + H2O <=> Deoxyadenosine + Orthophosphate (R02088, EC 3.1.3.89). Catalysed by 5'-deoxynucleotidase: yfbR.
* Deoxyadenosine <=> Adenine. Deoxyadenosine + Orthophosphate <=> Adenine + 2-Deoxy-D-ribose 1-phosphate (R02557, EC 2.4.2.1). Catalysed by purine-nucleoside phosphorylase: deoD.

Modules complete in this genome:
* Adenine ribonucleotide biosynthesis, IMP => ADP,ATP (M00049)
